One subsystem of BF_LR (itsamit/BovineGut), a genome-scale metabolic model of an organism or community that the file does not name: 23 reactions and 43 genes.
The model file names no subsystems; reactions are grouped by the subsystem or pathway that their identifiers have in BiGG, VMH, KEGG or MetaCyc, so a group may be only a fragment of its pathway.

1. maltose glucohydrolase, EC 3.2.1.20
   Maltose + H2O => 2 D-Glucose  (c0bf)
   Genes: fig|6666666.1032887.peg.1682 or fig|6666666.1032887.peg.2150 or fig|6666666.1032887.peg.1813

2. Amylomaltase (maltotetraose), EC 2.4.1.25, 2.4.1.8, 3.2.1.20
   Maltotetraose + Maltose <=> Maltopentaose + D-Glucose  (c0bf)
   Genes: fig|6666666.1032887.peg.3959 or fig|6666666.1032887.peg.3877

3. D-Glucoside glucohydrolase, EC 3.2.1.21
   D-Glucoside + H2O <=> ROH + D-Glucose  (c0bf)
   Genes: fig|6666666.1032887.peg.3240

4. Amylomaltase (maltopentaose), EC 2.4.1.25, 2.4.1.8, 3.2.1.20
   Maltose + Maltopentaose <=> Maltohexaose + D-Glucose  (c0bf)
   Genes: fig|6666666.1032887.peg.3877 or fig|6666666.1032887.peg.3959

5. Amylomaltase (maltotriose), EC 2.4.1.25, 2.4.1.8, 3.2.1.20
   Maltose + Amylotriose <=> D-Glucose + Maltotetraose  (c0bf)
   Genes: fig|6666666.1032887.peg.3959 or fig|6666666.1032887.peg.3877

6. Dextrin 6-alpha-D-glucanohydrolase, EC 3.2.1.33
   Starch + H2O <=> Amylose + D-Glucose  (c0bf)
   Genes: fig|6666666.1032887.peg.771 or fig|6666666.1032887.peg.3731 or fig|6666666.1032887.peg.3719 or fig|6666666.1032887.peg.3880 or fig|6666666.1032887.peg.770

7. Maltose alpha-D-glucosylmutase, EC 5.4.99.16
   Maltose <=> TRHL  (c0bf)
   Genes: fig|6666666.1032887.peg.3033

8. cellobiose glucohydrolase, EC 3.2.1.21
   CELB + H2O => 2 beta-D-Glucose  (c0bf)
   Genes: fig|6666666.1032887.peg.1048 or fig|6666666.1032887.peg.3613 or fig|6666666.1032887.peg.2885 or fig|6666666.1032887.peg.1974 or fig|6666666.1032887.peg.675 or fig|6666666.1032887.peg.2996 or fig|6666666.1032887.peg.747 or fig|6666666.1032887.peg.798 or fig|6666666.1032887.peg.3611 or fig|6666666.1032887.peg.3612 or fig|6666666.1032887.peg.673 or fig|6666666.1032887.peg.3264 or fig|6666666.1032887.peg.674 or fig|6666666.1032887.peg.3240

9. beta-D-Glucose 1-phosphate 1,6-phosphomutase, EC 5.4.2.6
   beta-D-Glucose 1-phosphate <=> beta-D-Glucose 6-phosphate  (c0bf)
   Genes: fig|6666666.1032887.peg.650 or fig|6666666.1032887.peg.650

10. cellobiose glucohydrolase, EC 3.2.1.21, 3.2.1.74
   H2O + CELB => 2 D-Glucose  (c0bf)
   Genes: fig|6666666.1032887.peg.1048 or fig|6666666.1032887.peg.2885 or fig|6666666.1032887.peg.3613 or fig|6666666.1032887.peg.1974 or fig|6666666.1032887.peg.675 or fig|6666666.1032887.peg.2996 or fig|6666666.1032887.peg.798 or fig|6666666.1032887.peg.747 or fig|6666666.1032887.peg.3612 or fig|6666666.1032887.peg.3611 or fig|6666666.1032887.peg.673 or fig|6666666.1032887.peg.3264 or fig|6666666.1032887.peg.674 or fig|6666666.1032887.peg.3240

11. sucrose phosphate alpha D glucosyltransferase, EC 2.4.1.7
   Phosphate + Sucrose <=> D-Fructose + Glucose-1-phosphate  (c0bf)
   Genes: fig|6666666.1032887.peg.1906

12. ATP alpha D glucose 1 phosphate adenylyltransferase, EC 2.7.7.27
   Glucose-1-phosphate + ATP <=> ADPglucose + PPi  (c0bf)
   Genes: (fig|6666666.1032887.peg.61) and (fig|6666666.1032887.peg.1408 or fig|6666666.1032887.peg.62 or fig|6666666.1032887.peg.1407)

13. 3 phospho D glyceroyl phosphate alpha D glucose 1 phosphate 6 phosphotransferase, EC 2.7.1.106
   H+ + Glucose-1-phosphate + 1,3-Bisphospho-D-glycerate <=> 3-Phosphoglycerate + alpha-D-glucose-1,6-biphosphate  (c0bf)
   Genes: fig|6666666.1032887.peg.1574 or fig|6666666.1032887.peg.3004 or fig|6666666.1032887.peg.3911

14. CTP alpha D glucose 1 phosphate cytidylyltransferase, EC 2.7.7.33
   CTP + Glucose-1-phosphate <=> CDP-glucose + PPi  (c0bf)
   Genes: fig|6666666.1032887.peg.1853 or fig|6666666.1032887.peg.2915

15. ATP alpha D glucose 1 phosphate adenylyltransferase, EC 2.7.7.27
   Glucose-1-phosphate + ATP <=> ADPglucose + PPi  (c0lr)
   Genes: (fig|6666666.1104740.peg.981) and (fig|6666666.1104740.peg.982)

16. alpha,alpha-Trehalose:orthophosphate beta-D-glucosyltransferase, EC 2.4.1.64
   TRHL + Phosphate <=> beta-D-Glucose 1-phosphate + D-Glucose  (c0lr)
   Genes: unknown gene and (fig|6666666.1104740.peg.332)

17. Maltose phosphate 1 beta D glucosyltransferase, EC 2.4.1.8
   Phosphate + Maltose <=> D-Glucose + beta-D-Glucose 1-phosphate  (c0lr)
   Genes: unknown gene and (fig|6666666.1104740.peg.332)

18. Maltodextrin glucosidase (maltotriose), EC 2.4.1.8, 3.2.1.20
   Amylotriose + H2O <=> D-Glucose + Maltose  (c0lr)
   Genes: fig|6666666.1104740.peg.168

19. maltose glucohydrolase, EC 3.2.1.20
   Maltose + H2O => 2 D-Glucose  (c0lr)
   Genes: fig|6666666.1104740.peg.168

20. beta-D-Glucose 1-phosphate 1,6-phosphomutase, EC 5.4.2.6
   beta-D-Glucose 1-phosphate <=> beta-D-Glucose 6-phosphate  (c0lr)
   Genes: fig|6666666.1104740.peg.331 or fig|6666666.1104740.peg.331

21. cellobiose glucohydrolase, EC 3.2.1.21
   CELB + H2O => 2 beta-D-Glucose  (c0lr)
   Genes: fig|6666666.1104740.peg.377

22. 3 phospho D glyceroyl phosphate alpha D glucose 1 phosphate 6 phosphotransferase, EC 2.7.1.106
   H+ + Glucose-1-phosphate + 1,3-Bisphospho-D-glycerate <=> alpha-D-glucose-1,6-biphosphate + 3-Phosphoglycerate  (c0lr)
   Genes: fig|6666666.1104740.peg.810

23. cellobiose glucohydrolase, EC 3.2.1.21, 3.2.1.74
   H2O + CELB => 2 D-Glucose  (c0lr)
   Genes: fig|6666666.1104740.peg.377

Subsystem: Starch and sucrose metabolism